A KEGG organism pathway
Organism: Tolypothrix sp. PCC 7712 (Prokaryotes > Bacteria > Cyanobacteriota > Tolypothrix)
Projected from a reference pathway through KEGG orthologs, so not all of it need apply to this organism.

## Reaction sequence 1
1. D-Glucose 1-phosphate => ADP-glucose. ATP + D-Glucose 1-phosphate <=> Diphosphate + ADP-glucose (R00948, EC 2.7.7.27). Catalysed by glucose-1-phosphate adenylyltransferase: HGR01_09580.
2. ADP-glucose => Amylose. ADP-glucose + Amylose <=> ADP + Amylose (R02421, EC 2.4.1.21). Catalysed by starch synthase: glgA (HGR01_06090), glgA (HGR01_29990).
3. Amylose <=> Starch (R02110, EC 2.4.1.18). Catalysed by 1,4-alpha-glucan branching enzyme: HGR01_21905, glgB (HGR01_35570); 1,4-alpha-glucan branching enzyme: HGR01_21065.
4. Starch => Maltodextrin. Starch + n H2O <=> (n+1) Maltodextrin (R11261, EC 3.2.1.68). Catalysed by isoamylase: glgX (HGR01_09370).
5. Maltodextrin <=> 1-alpha-D-[(1->4)-alpha-D-Glucosyl](n-1)-alpha-D-glucopyranoside (R01824, EC 5.4.99.15). Catalysed by (1->4)-alpha-D-glucan 1-alpha-D-glucosylmutase: treY (HGR01_17160).
6. 1-alpha-D-[(1->4)-alpha-D-Glucosyl](n-1)-alpha-D-glucopyranoside => alpha,alpha-Trehalose. 1-alpha-D-[(1->4)-alpha-D-Glucosyl](n-1)-alpha-D-glucopyranoside + H2O <=> alpha,alpha-Trehalose + Maltodextrin (R11256, EC 3.2.1.141). Catalysed by maltooligosyltrehalose trehalohydrolase: treZ (HGR01_17165).

## Reaction sequence 2
1. Starch => D-Glucose 1-phosphate. Starch + Orthophosphate <=> Amylose + D-Glucose 1-phosphate (R02111, EC 2.4.1.1). Catalysed by glycogen phosphorylase: glgP (HGR01_03645), glgP (HGR01_09800); 4-alpha-glucanotransferase: malQ (HGR01_30990).
2. D-Glucose 1-phosphate <=> D-Glucose 6-phosphate (R08639, EC 5.4.2.2). Catalysed by phosphoglucomutase: HGR01_23310.

## Further reactions
* D-Glucose 1-phosphate => CDP-glucose. CTP + D-Glucose 1-phosphate <=> Diphosphate + CDP-glucose (R00956, EC 2.7.7.33). Catalysed by glucose-1-phosphate cytidylyltransferase: rfbF (HGR01_34200), HGR01_34390.
* D-Glucose => D-Glucose 6-phosphate. ATP + D-Glucose <=> ADP + D-Glucose 6-phosphate (R00299, EC 2.7.1.2). Catalysed by glucokinase: HGR01_00035; glucokinase: HGR01_06885, HGR01_27300.
* alpha,alpha-Trehalose => D-Glucose. alpha,alpha-Trehalose + H2O <=> 2 D-Glucose (R00010, EC 3.2.1.28). Catalysed by alpha,alpha-trehalase: HGR01_17155.
* D-Glucose 6-phosphate <=> D-Fructose 6-phosphate (R00771, EC 5.3.1.9). Catalysed by glucose-6-phosphate isomerase: HGR01_34150.
* D-Glucose 1-phosphate + ADP-glucose => alpha-Maltose 1-phosphate. ADP-glucose + D-Glucose 1-phosphate <=> ADP + alpha-Maltose 1-phosphate (R11530, EC 2.4.1.342). Catalysed by alpha-maltose-1-phosphate synthase: HGR01_32200.
* Starch <=> Dextrin + Maltose (R02112, EC 3.2.1.1, 3.2.1.133). Catalysed by alpha-amylase: HGR01_15360; cyclomaltodextrinase / maltogenic alpha-amylase / neopullulanase: HGR01_16910.
* Maltose => D-Glucose. Maltose + H2O <=> 2 D-Glucose (R00028, EC 3.2.1.20). Catalysed by alpha-glucosidase: HGR01_17925.
* Maltose => D-Glucose + Amylose. Amylose + n D-Glucose <=> n Maltose (R05196, EC 2.4.1.25). Catalysed by 4-alpha-glucanotransferase: malQ.
* Starch <=> Cyclomaltodextrin (R11260, EC 2.4.1.19). Catalysed by cyclomaltodextrin glucanotransferase: HGR01_01275, HGR01_34305.
* Cyclomaltodextrin => Maltodextrin. Cyclomaltodextrin + H2O <=> Maltodextrin (R03122, EC 3.2.1.54). Catalysed by cyclomaltodextrinase / maltogenic alpha-amylase / neopullulanase: HGR01_16910.
* Maltodextrin => Maltose. Maltodextrin + H2O <=> Maltose (R11262, EC 3.2.1.1, 3.2.1.133). Catalysed by alpha-amylase: HGR01_15360; cyclomaltodextrinase / maltogenic alpha-amylase / neopullulanase: HGR01_16910.
* UDP-glucose => Sucrose 6'-phosphate. UDP-glucose + D-Fructose 6-phosphate <=> UDP + Sucrose 6'-phosphate (R00766, EC 2.4.1.14). Catalysed by sucrose-phosphate synthase: HGR01_10685.
* Sucrose 6'-phosphate => Sucrose. Sucrose 6'-phosphate + H2O <=> Sucrose + Orthophosphate (R00805, EC 3.1.3.24). Catalysed by sucrose-6-phosphatase: HGR01_00525, HGR01_19850.
* Sucrose => D-Glucose + D-Fructose. Sucrose + H2O <=> D-Fructose + D-Glucose (R00801, EC 3.2.1.20). Catalysed by alpha-glucosidase: HGR01_17925.
* D-Fructose => D-Fructose 6-phosphate. ATP + D-Fructose <=> ADP + D-Fructose 6-phosphate (R00760, EC 2.7.1.4). Catalysed by fructokinase: HGR01_12915.
* D-Fructose + UDP-glucose => Sucrose. UDP-glucose + D-Fructose <=> UDP + Sucrose (R00806, EC 2.4.1.13). Catalysed by sucrose synthase: HGR01_00530, HGR01_16860, HGR01_35235.

The pathway described above: Starch and sucrose metabolism - Tolypothrix sp. PCC 7712
KEGG pathway toz00500
Class: Metabolism > Carbohydrate metabolism

## Modules complete in this genome
* Trehalose biosynthesis, D-glucose-1P => trehalose (M00565)
* Glycogen biosynthesis, glucose-1P => glycogen/starch (M00854)
